Peptide metabolism in Coprococcus comes ATCC 27758
Subsystem of Coprococcus comes ATCC 27758 (cgj-tang/MAMBO_MCMC_run), a genome-scale metabolic model of Coprococcus comes ATCC 27758. It holds 15 reactions and 8 genes.
The model file names no subsystems; reactions are grouped by the subsystem or pathway that their identifiers have in BiGG, VMH, KEGG or MetaCyc, so a group may be only a fragment of its pathway.

reaction | equation | compartment | EC | gene rule | PMID
Hydrolysis of L-alanyl-L-aspartate | L-alanyl-L-aspartate + H2O <=> L-alanine + L-aspartate(1-) | cytosol | 3.4.11.23 | (0000000.0.peg.1146 [g69] and 0000000.0.peg.1147 [g70]) or 0000000.0.peg.1442 [g71] or (0000000.0.peg.1570 [g72] and 0000000.0.peg.1571 [g73]) or 0000000.0.peg.1841 [g74] or 0000000.0.peg.2281 [g75] or 0000000.0.peg.327 [g76] | -
Hydrolysis of L-alanyl-L-glutamine | L-alanyl-L-glutamine + H2O <=> L-alanine + L-glutamine | cytosol | 3.4.11.23 | (0000000.0.peg.1146 [g69] and 0000000.0.peg.1147 [g70]) or 0000000.0.peg.1442 [g71] or (0000000.0.peg.1570 [g72] and 0000000.0.peg.1571 [g73]) or 0000000.0.peg.1841 [g74] or 0000000.0.peg.2281 [g75] or 0000000.0.peg.327 [g76] | -
Hydrolysis of L-alanyl-L-glutamate | L-alanyl-L-glutamate + H2O <=> L-alanine + L-glutamate(1-) | cytosol | 3.4.11.23 | (0000000.0.peg.1146 [g69] and 0000000.0.peg.1147 [g70]) or 0000000.0.peg.1442 [g71] or (0000000.0.peg.1570 [g72] and 0000000.0.peg.1571 [g73]) or 0000000.0.peg.1841 [g74] or 0000000.0.peg.2281 [g75] or 0000000.0.peg.327 [g76] | -
Hydrolysis of L-alanylglycine | L-alanylglycine + H2O <=> L-alanine + Glycine | cytosol | 3.4.11.23 | (0000000.0.peg.1146 [g69] and 0000000.0.peg.1147 [g70]) or 0000000.0.peg.1442 [g71] or (0000000.0.peg.1570 [g72] and 0000000.0.peg.1571 [g73]) or 0000000.0.peg.1841 [g74] or 0000000.0.peg.2281 [g75] or 0000000.0.peg.327 [g76] | -
Hydrolysis of L-alanyl-L-histidine | L-alanyl-L-histidine + H2O <=> L-alanine + L-histidine | cytosol | 3.4.11.23 | (0000000.0.peg.1146 [g69] and 0000000.0.peg.1147 [g70]) or 0000000.0.peg.1442 [g71] or (0000000.0.peg.1570 [g72] and 0000000.0.peg.1571 [g73]) or 0000000.0.peg.1841 [g74] or 0000000.0.peg.2281 [g75] or 0000000.0.peg.327 [g76] | -
Hydrolysis of L-alanyl-L-leucine | L-alanyl-L-leucine + H2O <=> L-alanine + L-leucine | cytosol | 3.4.11.23 | (0000000.0.peg.1146 [g69] and 0000000.0.peg.1147 [g70]) or 0000000.0.peg.1442 [g71] or (0000000.0.peg.1570 [g72] and 0000000.0.peg.1571 [g73]) or 0000000.0.peg.1841 [g74] or 0000000.0.peg.2281 [g75] or 0000000.0.peg.327 [g76] | -
Hydrolysis of L-alanyl-L-threonine | L-alanyl-L-threonine + H2O <=> L-alanine + L-threonine | cytosol | 3.4.11.23 | (0000000.0.peg.1146 [g69] and 0000000.0.peg.1147 [g70]) or 0000000.0.peg.1442 [g71] or (0000000.0.peg.1570 [g72] and 0000000.0.peg.1571 [g73]) or 0000000.0.peg.1841 [g74] or 0000000.0.peg.2281 [g75] or 0000000.0.peg.327 [g76] | -
Hydrolysis of L-methionyl-L-alanine | H2O + L-methionyl-L-alanine <=> L-alanine + L-methionine | cytosol | 3.4.11.23 | (0000000.0.peg.1146 [g69] and 0000000.0.peg.1147 [g70]) or 0000000.0.peg.1442 [g71] or (0000000.0.peg.1570 [g72] and 0000000.0.peg.1571 [g73]) or 0000000.0.peg.1841 [g74] or 0000000.0.peg.2281 [g75] or 0000000.0.peg.327 [g76] | -
Hydrolysis of Glycyl-L-methionine | Glycyl-L-methionine + H2O <=> Glycine + L-methionine | cytosol | 3.4.11.23 | (0000000.0.peg.1146 [g69] and 0000000.0.peg.1147 [g70]) or 0000000.0.peg.1442 [g71] or (0000000.0.peg.1570 [g72] and 0000000.0.peg.1571 [g73]) or 0000000.0.peg.1841 [g74] or 0000000.0.peg.2281 [g75] or 0000000.0.peg.327 [g76] | -
Hydrolysis of Glycyl-L-asparagine | Glycyl-L-asparagine + H2O <=> L-asparagine + Glycine | cytosol | 3.4.11.23 | (0000000.0.peg.1146 [g69] and 0000000.0.peg.1147 [g70]) or 0000000.0.peg.1442 [g71] or (0000000.0.peg.1570 [g72] and 0000000.0.peg.1571 [g73]) or 0000000.0.peg.1841 [g74] or 0000000.0.peg.2281 [g75] or 0000000.0.peg.327 [g76] | -
Hydrolysis of Glycyl-L-aspartate | Glycyl-L-aspartate + H2O <=> L-aspartate(1-) + Glycine | cytosol | 3.4.11.23 | (0000000.0.peg.1146 [g69] and 0000000.0.peg.1147 [g70]) or 0000000.0.peg.1442 [g71] or (0000000.0.peg.1570 [g72] and 0000000.0.peg.1571 [g73]) or 0000000.0.peg.1841 [g74] or 0000000.0.peg.2281 [g75] or 0000000.0.peg.327 [g76] | -
Hydrolysis of Glycyl-L-glutamine | Glycyl-L-glutamine + H2O <=> L-glutamine + Glycine | cytosol | 3.4.11.23 | (0000000.0.peg.1146 [g69] and 0000000.0.peg.1147 [g70]) or 0000000.0.peg.1442 [g71] or (0000000.0.peg.1570 [g72] and 0000000.0.peg.1571 [g73]) or 0000000.0.peg.1841 [g74] or 0000000.0.peg.2281 [g75] or 0000000.0.peg.327 [g76] | -
Hydrolysis of Glycyl-L-glutamate | Glycyl-L-glutamate + H2O <=> L-glutamate(1-) + Glycine | cytosol | 3.4.11.23 | (0000000.0.peg.1146 [g69] and 0000000.0.peg.1147 [g70]) or 0000000.0.peg.1442 [g71] or (0000000.0.peg.1570 [g72] and 0000000.0.peg.1571 [g73]) or 0000000.0.peg.1841 [g74] or 0000000.0.peg.2281 [g75] or 0000000.0.peg.327 [g76] | -
Hydrolysis of Glycyl-L-tyrosine | Glycyl-L-tyrosine + H2O <=> Glycine + L-tyrosine | cytosol | 3.4.11.23 | (0000000.0.peg.1146 [g69] and 0000000.0.peg.1147 [g70]) or 0000000.0.peg.1442 [g71] or (0000000.0.peg.1570 [g72] and 0000000.0.peg.1571 [g73]) or 0000000.0.peg.1841 [g74] or 0000000.0.peg.2281 [g75] or 0000000.0.peg.327 [g76] | -
Gly-Cys aminopeptidase | Gly-Cys + H2O => L-cysteine + Glycine | cytosol | - | (0000000.0.peg.1146 [g69] and 0000000.0.peg.1147 [g70]) or 0000000.0.peg.1442 [g71] or (0000000.0.peg.1570 [g72] and 0000000.0.peg.1571 [g73]) or 0000000.0.peg.1841 [g74] or 0000000.0.peg.2281 [g75] or 0000000.0.peg.327 [g76] | -